Vitamin B6 metabolism in Campylobacter jejuni subsp jejuni 140 16
Subsystem of AGORA2 Campylobacter jejuni subsp jejuni 140 16, a genome-scale metabolic model of Campylobacter jejuni subsp jejuni 140 16, version 2.01. It holds 14 reactions and 13 genes.

- 2-(Acetamidomethylene)succinate + 2 H2O + H+ -> Acetate + CO2 + Ammonium + Succinic semialdehyde in the cytosol. 2-(Acetamidomethylene)succinate amidohydrolase (deaminating,decarboxylating), encoded by CJE4_RS06390. MetaNetX MNXR93730.
- D-Erythrose 4-phosphate + H2O + NAD+ <-> 4-Phospho-D-erythronate + 2 H+ + NADH in the cytosol. Erythrose 4-phosphate dehydrogenase (EC 1.2.1.72), encoded by CJE4_RS02170. MetaNetX MNXR1822.
- 4-Phospho-D-erythronate + NAD+ <-> H+ + NADH + 2-Oxo-3-hydroxy-4-phosphobutanoate in the cytosol. Erythronate 4-phosphate (4per) dehydrogenase (EC 1.1.1.290), encoded by 889215.3.1460_4.peg. MetaNetX MNXR4160.
- L-glutamate + 2-Oxo-3-hydroxy-4-phosphobutanoate <-> 2-Oxoglutarate + O-Phospho-4-hydroxy-L-threonine in the cytosol. O-Phospho-4-hydroxy-L-threonine:2-oxoglutarate aminotransferase (EC 2.6.1.52), encoded by 889215.3.1085.peg. MetaNetX MNXR32039.
- H2O + O-Phospho-4-hydroxy-L-threonine -> 4-Hydroxy-L-threonine + phosphate in the cytosol. 4-Hydroxy-L-threonine synthase (EC 4.2.3.1), encoded by WP_002852451.1 or CJE4_RS01430. MetaNetX MNXR239.
- NAD+ + O-Phospho-4-hydroxy-L-threonine <-> 2-Amino-3-oxo-4-phosphonooxybutyrate + H+ + NADH in the cytosol. NAD-dependent threonine 4-phosphate dehydrogenase (EC 1.1.1.262), encoded by 889215.3.270_6.peg. MetaNetX MNXR85368.
- 2-Amino-3-oxo-4-phosphonooxybutyrate + H+ -> 3-Amino-2-oxopropyl phosphate + CO2 in the cytosol. 4-hydroxythreonine-4-phosphate dehydrogenase (EC 1.1.1.262), encoded by CJE4_RS07420 or WP_002855914.1. MetaNetX MNXR85587.
- 3-Amino-2-oxopropyl phosphate + 1-deoxy-D-xylulose 5-phosphate -> 2 H2O + H+ + Pyridoxine 5-phosphate + phosphate in the cytosol. pyridoxine 5-phosphate synthase (EC 2.6.99.2), encoded by 889215.3.271.peg. MetaNetX MNXR8716.
- NAD+ + Pyridoxine 5-phosphate -> H+ + NADH + Pyridoxal 5-phosphate in the cytosol. pyridoxine 5-phosphate oxidase (anaerboic (EC 1.4.3.5), no gene assigned.
- NAD+ + O-Phospho-4-hydroxy-L-threonine <-> 3-Amino-2-oxopropyl phosphate + CO2 + NADH in the cytosol. 4-(phosphonooxy)threonine:NAD oxidoreductase, encoded by CJE4_RS07420 or WP_002855914.1.
- ATP + Pyridoxamine -> ADP + H+ + Pyridoxamine 5-phosphate in the cytosol. Pyridoxamine Kinase (EC 2.7.1.35), encoded by WP_002851909.1 or CJE4_RS00860. Rhea 25107; KEGG R02493; MetaNetX MNXR103357.
- H2O + O2 + Pyridoxamine 5-phosphate -> Hydrogen peroxide + Ammonium + Pyridoxal 5-phosphate in the cytosol. Pyridoxamine 5-Phosphate Oxidase (EC 1.4.3.5), encoded by WP_002871633.1. MetaNetX MNXR84084.
- ATP + Pyridoxal -> ADP + H+ + Pyridoxal 5-phosphate in the cytosol. Pyridoxal Kinase (EC 2.7.1.35), encoded by WP_002851909.1 or CJE4_RS00860. Rhea 10227; KEGG R00174; MetaNetX MNXR103361.
- ATP + Pyridoxine -> ADP + H+ + Pyridoxine 5-phosphate in the cytosol. Pyridoxine Kinase (EC 2.7.1.35), encoded by CJE4_RS00860 or WP_002851909.1. Rhea 25111; KEGG R01909; MetaNetX MNXR103362.

Genes: CJE4_RS06390, WP_002852451.1, CJE4_RS01430, CJE4_RS07420, WP_002855914.1, CJE4_RS02170, 889215.3.1085.peg, 889215.3.271.peg, 889215.3.1460_4.peg, 889215.3.270_6.peg, WP_002871633.1, WP_002851909.1, CJE4_RS00860